Path2Models BMID000000140278: Biotin metabolism
Organism: Anaplasma centrale (strain Israel)
16 reactions and 10 genes.
The model assigns no subsystems; reactions are grouped by the KEGG pathway of their KEGG reaction, so a group may be only a fragment of its pathway. Arrows are two-way because the pipeline did not curate directions.

- H(+) + AMP + Holo-[carboxylase] ⇌ biotinyl-5'-AMP + Apo-[carboxylase] in the intracellular. Biotinyl-5'-AMP:apo-[carboxylase] ligase (AMP-forming) (EC 6.3.4.10, 6.3.4.11, 6.3.4.15, 6.3.4.9), encoded by ACIS_00911.
- H(+) + ATP + biotin ⇌ diphosphate(3-) + biotinyl-5'-AMP in the intracellular. biotin:CoA ligase (AMP-forming) (EC 6.2.1.11, 6.3.4.10, 6.3.4.11, 6.3.4.15, 6.3.4.9), encoded by ACIS_00911.
- 3 H(+) + dethiobiotin(1-) + ADP + phosphate ⇌ 7,8-diaminononanoate cation + CO(2) + ATP in the intracellular. 7,8-Diaminononanoate:carbon-dioxide cyclo-ligase (EC 6.3.3.3), encoded by ACIS_00244.
- H(+) + L-alanine zwitterion + pimeloyl-CoA(5-) ⇌ 8-amino-7-oxononanoic acid zwitterion + CoA + CO(2) in the intracellular. 6-Carboxyhexanoyl-CoA:L-alanine C-carboxyhexanoyltransferase (decarboxylating) (EC 2.3.1.47), encoded by ACIS_01024.
- 8-amino-7-oxononanoic acid zwitterion + S-adenosyl-L-methionine ⇌ 7,8-diaminononanoate cation + S-adenosyl-4-methylthio-2-oxobutanoate in the intracellular. S-Adenosyl-L-methionine:8-amino-7-oxononanoate aminotransferase (EC 2.6.1.62), encoded by ACIS_00753.
- 8-amino-7-oxononanoic acid zwitterion + CO(2) + holo-[acyl-carrier protein] ⇌ Pimelyl-[acyl-carrier protein] + L-alanine zwitterion in the intracellular. RXN-11484.c (EC 2.3.1.47), encoded by ACIS_01024.
- CO(2) + holo-[acyl-carrier protein] + 3-Ketopimeloyl-[acp] methyl ester ⇌ carboxyacetyl-[acyl-carrier protein] + Glutaryl-[acp] methyl ester in the intracellular. glutaryl-[acp]-methyl-ester:malonyl-[acyl-carrier protein] C-acyltransferase (decarboxylating) (EC 2.3.1.179, 2.3.1.41), encoded by ACIS_00959.
- H(+) + NADPH + Enoylglutaryl-[acp] methyl ester ⇌ NADP(+) + Glutaryl-[acp] methyl ester in the intracellular. glutaryl-[acp]-methyl-ester:NADP+ oxidoreductase (EC 1.3.1.10), encoded by ACIS_00870.
- H(+) + NADPH + 3-Ketoglutaryl-[acp] methyl ester ⇌ NADP(+) + 3-Hydroxyglutaryl-[acp] methyl ester in the intracellular. 3-hydroxyglutaryl-[acp]-methyl-ester:NADP+ oxidoreductase (EC 1.1.1.100), encoded by ACIS_00728.
- H2O + Enoylglutaryl-[acp] methyl ester ⇌ 3-Hydroxyglutaryl-[acp] methyl ester in the intracellular. 3-hydroxyglutaryl-[acp]-methyl-ester hydro-lyase (EC 4.2.1.59), encoded by ACIS_00266.
- H(+) + NADPH + 3-Ketopimeloyl-[acp] methyl ester ⇌ NADP(+) + 3-Hydroxypimeloyl-[acp] methyl ester in the intracellular. 3-hydroxypimeloyl-[acp]-methyl-ester:NADP+ oxidoreductase (EC 1.1.1.100), encoded by ACIS_00728.
- H2O + Enoylpimeloyl-[acp] methyl ester ⇌ 3-Hydroxypimeloyl-[acp] methyl ester in the intracellular. 3-hydroxypimeloyl-[acp]-methyl-ester hydro-lyase (EC 4.2.1.59), encoded by ACIS_00266.
- H(+) + NADPH + Enoylpimeloyl-[acp] methyl ester ⇌ Pimelyl-[acyl-carrier protein] methyl ester + NADP(+) in the intracellular. pimelyl-[acyl-carrier protein]-methyl-ester:NADP+ oxidoreductase (EC 1.3.1.10), encoded by ACIS_00870.
- H(+) + S-adenosyl-L-homocysteine + Malonyl-[acp] methyl ester ⇌ S-adenosyl-L-methionine + carboxyacetyl-[acyl-carrier protein] in the intracellular. S-adenosyl-L-methionine:malonyl-CoA O-methyltransferase (EC 2.1.1.197), encoded by ACIS_00099.
- 2 H(+) + dethiobiotin(1-) + 2 S-adenosyl-L-methionine + 2 e(-) + a sulfur acceptor ⇌ biotin + 2 5'-deoxyadenosine + 2 L-methionine zwitterion in the intracellular. dethiobiotin:sulfur sulfurtransferase (EC 2.8.1.6), encoded by ACIS_00369.
- CO(2) + holo-[acyl-carrier protein] + 3-Ketoglutaryl-[acp] methyl ester ⇌ carboxyacetyl-[acyl-carrier protein] + Malonyl-[acp] methyl ester in the intracellular. malonyl-[acyl-carrier protein]-methyl-ester:malonyl-[acyl-carrier protein] C-acyltransferase (EC 2.3.1.179, 2.3.1.41), encoded by ACIS_00959.

Genes: ACIS_00911, ACIS_00369, ACIS_00244, ACIS_00753, ACIS_01024, ACIS_00099, ACIS_00728, ACIS_00266, ACIS_00870, ACIS_00959